# Carbon metabolism - Pedobacter endophyticus
KEGG pathway pex01200
Organism: Pedobacter endophyticus (Prokaryotes > Bacteria > Bacteroidota > Pedobacter)
The steps and any description are KEGG's general ones. This genome's genes are matched to them by orthology.
Class: Pathway map

[Pentose phosphate pathway (Pentose phosphate cycle) (module M00004, complete in this genome)]
Step 1: beta-D-Glucose 6-phosphate => D-Glucono-1,5-lactone 6-phosphate. beta-D-Glucose 6-phosphate + NADP+ <=> D-Glucono-1,5-lactone 6-phosphate + NADPH + H+ (R02736, EC 1.1.1.363, 1.1.1.49). Catalysed by glucose-6-phosphate 1-dehydrogenase: zwf (IZT61_01390). Alternatively: beta-D-Glucose 6-phosphate + NAD+ <=> D-Glucono-1,5-lactone 6-phosphate + NADH + H+ (R10907, EC 1.1.1.363). Catalysed by glucose-6-phosphate 1-dehydrogenase: zwf.
Step 2: D-Glucono-1,5-lactone 6-phosphate => 6-Phospho-D-gluconate. D-Glucono-1,5-lactone 6-phosphate + H2O <=> 6-Phospho-D-gluconate (R02035, EC 3.1.1.31). Catalysed by 6-phosphogluconolactonase: pgl (IZT61_01385); 6-phosphogluconolactonase: IZT61_09730.
Step 3: 6-Phospho-D-gluconate => D-Ribulose 5-phosphate. 6-Phospho-D-gluconate + NADP+ <=> D-Ribulose 5-phosphate + CO2 + NADPH + H+ (R01528, EC 1.1.1.44). Catalysed by 6-phosphogluconate dehydrogenase: gndA (IZT61_01395). Alternatively: 6-Phospho-D-gluconate + NAD+ <=> D-Ribulose 5-phosphate + CO2 + NADH + H+ (R10221, EC 1.1.1.343). Catalysed by 6-phosphogluconate dehydrogenase: gndA.
Step 4: D-Ribulose 5-phosphate <=> D-Xylulose 5-phosphate (R01529, EC 5.1.3.1). Catalysed by ribulose-phosphate 3-epimerase: IZT61_00875.
Step 5: From the product of step 3: D-Ribulose 5-phosphate <=> D-Ribose 5-phosphate. D-Ribose 5-phosphate <=> D-Ribulose 5-phosphate (R01056, EC 5.3.1.6). Catalysed by ribose 5-phosphate isomerase A: rpiA (IZT61_08805); ribose 5-phosphate isomerase B: rpiB (IZT61_11235).
Step 6: D-Ribose 5-phosphate + D-Xylulose 5-phosphate <=> Sedoheptulose 7-phosphate + D-Glyceraldehyde 3-phosphate. Sedoheptulose 7-phosphate + D-Glyceraldehyde 3-phosphate <=> D-Ribose 5-phosphate + D-Xylulose 5-phosphate (R01641, EC 2.2.1.1). Catalysed by transketolase: IZT61_19585, IZT61_19590.
Step 7: Sedoheptulose 7-phosphate + D-Glyceraldehyde 3-phosphate <=> D-Erythrose 4-phosphate + D-Fructose 6-phosphate (R08575, EC 2.2.1.2). Catalysed by transaldolase: fsa (IZT61_01900).
Step 8: D-Erythrose 4-phosphate + D-Xylulose 5-phosphate <=> D-Fructose 6-phosphate + D-Glyceraldehyde 3-phosphate. D-Fructose 6-phosphate + D-Glyceraldehyde 3-phosphate <=> D-Erythrose 4-phosphate + D-Xylulose 5-phosphate (R01067, EC 2.2.1.1). Catalysed by transketolase: IZT61_19585, IZT61_19590.
Step 9: D-Fructose 6-phosphate <=> alpha-D-Glucose 6-phosphate. alpha-D-Glucose 6-phosphate <=> D-Fructose 6-phosphate (R13199, EC 5.3.1.9). Catalysed by glucose-6-phosphate isomerase: pgi (IZT61_10660).
Step 10: alpha-D-Glucose 6-phosphate <=> beta-D-Glucose 6-phosphate (R02739, EC 5.3.1.9). Catalysed by glucose-6-phosphate isomerase: pgi.

[Glycolysis (Embden-Meyerhof pathway), glucose => pyruvate (module M00001, complete in this genome)]
Step 1: alpha-D-Glucose => alpha-D-Glucose 6-phosphate. Polyphosphate + alpha-D-Glucose <=> Polyphosphate + alpha-D-Glucose 6-phosphate (R02189, EC 2.7.1.63). Catalysed by polyphosphate glucokinase: IZT61_01400.
Step 2: alpha-D-Glucose 6-phosphate <=> D-Fructose 6-phosphate. Reaction R13199 (pgi), as in step 9 of module M00004.
Step 3: D-Fructose 6-phosphate => D-Fructose 1,6-bisphosphate. ATP + D-Fructose 6-phosphate <=> ADP + D-Fructose 1,6-bisphosphate (R00756, EC 2.7.1.11). Catalysed by 6-phosphofructokinase 1: pfkA (IZT61_07465), pfkA (IZT61_13405).
Step 4: D-Fructose 1,6-bisphosphate <=> Glycerone phosphate + D-Glyceraldehyde 3-phosphate (R01068, EC 4.1.2.13). Catalysed by fructose-bisphosphate aldolase, class II: fbaA (IZT61_20425).
Step 5: Glycerone phosphate <=> D-Glyceraldehyde 3-phosphate. D-Glyceraldehyde 3-phosphate <=> Glycerone phosphate (R01015, EC 5.3.1.1). Catalysed by triosephosphate isomerase (TIM): IZT61_00355.
Step 6: D-Glyceraldehyde 3-phosphate <=> 3-Phospho-D-glyceroyl phosphate. D-Glyceraldehyde 3-phosphate + Orthophosphate + NAD+ <=> 3-Phospho-D-glyceroyl phosphate + NADH + H+ (R01061, EC 1.2.1.12). Catalysed by glyceraldehyde 3-phosphate dehydrogenase (phosphorylating): gap (IZT61_07475), gap (IZT61_07685).
Step 7: 3-Phospho-D-glyceroyl phosphate <=> 3-Phospho-D-glycerate. ATP + 3-Phospho-D-glycerate <=> ADP + 3-Phospho-D-glyceroyl phosphate (R01512, EC 2.7.2.3). Catalysed by phosphoglycerate kinase: IZT61_07675.
Step 8: 3-Phospho-D-glycerate <=> 2-Phospho-D-glycerate. 2-Phospho-D-glycerate <=> 3-Phospho-D-glycerate (R01518, EC 5.4.2.12). Catalysed by 2,3-bisphosphoglycerate-independent phosphoglycerate mutase: IZT61_21675.
Step 9: 2-Phospho-D-glycerate <=> Phosphoenolpyruvate. 2-Phospho-D-glycerate <=> Phosphoenolpyruvate + H2O (R00658, EC 4.2.1.11). Catalysed by enolase 1/2/3: eno (IZT61_18730).
Step 10: Phosphoenolpyruvate => Pyruvate. ATP + Pyruvate <=> ADP + Phosphoenolpyruvate (R00200, EC 2.7.1.40). Catalysed by pyruvate kinase: pyk (IZT61_15300).

[Citrate cycle (TCA cycle, Krebs cycle) (module M00009, complete in this genome)]
Step 1: Acetyl-CoA + Oxaloacetate <=> Citrate. Citrate + CoA <=> Acetyl-CoA + H2O + Oxaloacetate (R00351, EC 2.3.3.1). Catalysed by citrate synthase: IZT61_03220.
Step 2: Citrate => Isocitrate. Citrate <=> cis-Aconitate + H2O (R01325, EC 4.2.1.3). Catalysed by aconitate hydratase A / 2-methylisocitrate dehydratase: IZT61_18655. Then: Isocitrate <=> cis-Aconitate + H2O (R01900, EC 4.2.1.3). Catalysed by aconitate hydratase A / 2-methylisocitrate dehydratase: IZT61_18655. Alternatively: Citrate <=> Isocitrate (R01324, EC 4.2.1.3). Catalysed by aconitate hydratase A / 2-methylisocitrate dehydratase: IZT61_18655.
Step 3: Isocitrate => 2-Oxoglutarate. Isocitrate + NADP+ <=> Oxalosuccinate + NADPH + H+ (R01899, EC 1.1.1.42). Catalysed by isocitrate dehydrogenase: IZT61_18920. Then: Oxalosuccinate <=> 2-Oxoglutarate + CO2 (R00268, EC 1.1.1.42). Catalysed by isocitrate dehydrogenase: IZT61_18920. Alternatively: Isocitrate + NADP+ <=> 2-Oxoglutarate + CO2 + NADPH + H+ (R00267, EC 1.1.1.42). Catalysed by isocitrate dehydrogenase: IZT61_18920.
Step 4: 2-Oxoglutarate + Enzyme N6-(lipoyl)lysine => [Dihydrolipoyllysine-residue succinyltransferase] S-succinyldihydrolipoyllysine. 2-Oxoglutarate + Thiamin diphosphate <=> 3-Carboxy-1-hydroxypropyl-ThPP + CO2 (R00621, EC 1.2.4.2). Catalysed by 2-oxoglutarate dehydrogenase E1 component: IZT61_15985. Then: 3-Carboxy-1-hydroxypropyl-ThPP + Enzyme N6-(lipoyl)lysine <=> [Dihydrolipoyllysine-residue succinyltransferase] S-succinyldihydrolipoyllysine + Thiamin diphosphate (R03316, EC 1.2.4.2). Catalysed by 2-oxoglutarate dehydrogenase E1 component: IZT61_15985. Alternatively: 2-Oxoglutarate + Enzyme N6-(lipoyl)lysine <=> [Dihydrolipoyllysine-residue succinyltransferase] S-succinyldihydrolipoyllysine + CO2 (R01700, EC 1.2.4.2). Catalysed by 2-oxoglutarate dehydrogenase E1 component: IZT61_15985.
Step 5: [Dihydrolipoyllysine-residue succinyltransferase] S-succinyldihydrolipoyllysine => Succinyl-CoA + Enzyme N6-(dihydrolipoyl)lysine. Succinyl-CoA + Enzyme N6-(dihydrolipoyl)lysine <=> CoA + [Dihydrolipoyllysine-residue succinyltransferase] S-succinyldihydrolipoyllysine (R02570, EC 2.3.1.61). Catalysed by 2-oxoglutarate dehydrogenase E2 component (dihydrolipoamide succinyltransferase): IZT61_00955, odhB (IZT61_15990).
Step 6: Enzyme N6-(dihydrolipoyl)lysine => Enzyme N6-(lipoyl)lysine. Enzyme N6-(dihydrolipoyl)lysine + NAD+ <=> Enzyme N6-(lipoyl)lysine + NADH + H+ (R07618, EC 1.8.1.4). Catalysed by dihydrolipoyl dehydrogenase: lpdA (IZT61_05005), lpdA (IZT61_10155).
Step 7: Succinyl-CoA <=> Succinate. ATP + Succinate + CoA <=> ADP + Orthophosphate + Succinyl-CoA (R00405, EC 6.2.1.5). Catalysed by succinyl-CoA synthetase alpha subunit: sucD (IZT61_07715); succinyl-CoA synthetase beta subunit: sucC (IZT61_20570).
Step 8: Succinate <=> Fumarate. Quinone + Succinate <=> Hydroquinone + Fumarate (R02164, EC 1.3.5.1). Catalysed by succinate dehydrogenase flavoprotein subunit: IZT61_11660; succinate dehydrogenase iron-sulfur subunit: IZT61_11655; succinate dehydrogenase cytochrome b subunit: IZT61_11665.
Step 9: Fumarate <=> (S)-Malate. (S)-Malate <=> Fumarate + H2O (R01082, EC 4.2.1.2). Catalysed by fumarate hydratase, class II: fumC (IZT61_14635).
Step 10: (S)-Malate => Oxaloacetate. (S)-Malate + NAD+ <=> Oxaloacetate + NADH + H+ (R00342, EC 1.1.1.37). Catalysed by malate dehydrogenase: mdh (IZT61_07165). Alternatively: (S)-Malate + Quinone <=> Oxaloacetate + Hydroquinone (R00361, EC 1.1.5.4). Catalysed by malate dehydrogenase (quinone): IZT61_09605.

[Glycine cleavage system (module M00621, complete in this genome)]
Step 1: Glycine + Lipoylprotein <=> [Protein]-S8-aminomethyldihydrolipoyllysine + CO2 (R03425, EC 1.4.4.2). Catalysed by glycine cleavage system P protein (glycine dehydrogenase): gcvP (IZT61_09690).
Step 2: [Protein]-S8-aminomethyldihydrolipoyllysine + Tetrahydrofolate <=> Dihydrolipoylprotein + 5,10-Methylenetetrahydrofolate + Ammonia (R04125, EC 2.1.2.10). Catalysed by glycine cleavage system T protein (aminomethyltransferase): gcvT (IZT61_10310).
Step 3: Dihydrolipoylprotein => Lipoylprotein. Dihydrolipoylprotein + NAD+ <=> Lipoylprotein + NADH + H+ (R03815, EC 1.8.1.4). Catalysed by dihydrolipoyl dehydrogenase: lpdA.
Step 4: From the substrate of step 2: Glycine + Tetrahydrofolate => Ammonia + 5,10-Methylenetetrahydrofolate. Glycine + Tetrahydrofolate + NAD+ <=> 5,10-Methylenetetrahydrofolate + Ammonia + CO2 + NADH + H+ (R01221, EC 1.4.1.27). Catalysed by glycine cleavage system P protein (glycine dehydrogenase): gcvP; dihydrolipoyl dehydrogenase: lpdA; glycine cleavage system T protein (aminomethyltransferase): gcvT; glycine cleavage system H protein: gcvH (IZT61_15055).

[Phosphate acetyltransferase-acetate kinase pathway, acetyl-CoA => acetate (module M00579, complete in this genome)]
Step 1: Acetyl-CoA <=> Acetyl phosphate. Acetyl-CoA + Orthophosphate <=> CoA + Acetyl phosphate (R00230, EC 2.3.1.8). Catalysed by phosphate acetyltransferase: pta (IZT61_21440).
Step 2: Acetyl phosphate <=> Acetate. ATP + Acetate <=> ADP + Acetyl phosphate (R00315, EC 2.7.2.1). Catalysed by acetate kinase: IZT61_21435.

[Reductive pentose phosphate cycle (Calvin cycle) (module M00165, partly present)]
Step 1: CO2 + D-Ribulose 1,5-bisphosphate => 3-Phospho-D-glycerate. Reaction R00024. No gene is listed for this step.
Step 2: 3-Phospho-D-glycerate <=> 3-Phospho-D-glyceroyl phosphate. Reaction R01512 (IZT61_07675), as in step 7 of module M00001.
Step 3: 3-Phospho-D-glyceroyl phosphate <=> D-Glyceraldehyde 3-phosphate. Reaction R01061 (gap), as in step 6 of module M00001.
Step 4: D-Glyceraldehyde 3-phosphate <=> Glycerone phosphate. Reaction R01015 (IZT61_00355), as in step 5 of module M00001.
Step 5: D-Glyceraldehyde 3-phosphate + Glycerone phosphate <=> D-Fructose 1,6-bisphosphate. Reaction R01068 (fbaA), as in step 4 of module M00001.
Step 6: D-Fructose 1,6-bisphosphate => D-Fructose 6-phosphate. D-Fructose 1,6-bisphosphate + H2O <=> D-Fructose 6-phosphate + Orthophosphate (R00762, EC 3.1.3.11). Catalysed by fructose-1,6-bisphosphatase I: fbp (IZT61_04935).
Step 7: D-Fructose 6-phosphate + D-Glyceraldehyde 3-phosphate <=> D-Erythrose 4-phosphate + D-Xylulose 5-phosphate. Reaction R01067 (IZT61_19585, IZT61_19590), as in step 8 of module M00004.
Step 8: D-Erythrose 4-phosphate + Glycerone phosphate => Sedoheptulose 1,7-bisphosphate. Sedoheptulose 1,7-bisphosphate <=> Glycerone phosphate + D-Erythrose 4-phosphate (R01829, EC 4.1.2.13). Catalysed by fructose-bisphosphate aldolase, class II: fbaA.
Step 9: From the product of step 7: D-Erythrose 4-phosphate + D-Fructose 6-phosphate <=> Sedoheptulose 7-phosphate + D-Glyceraldehyde 3-phosphate. Reaction R08575 (fsa), as in step 7 of module M00004.
Step 10: From the product of step 8: Sedoheptulose 1,7-bisphosphate => Sedoheptulose 7-phosphate. Reaction R01845. No gene is listed for this step.
Step 11: Sedoheptulose 7-phosphate + D-Glyceraldehyde 3-phosphate <=> D-Ribose 5-phosphate + D-Xylulose 5-phosphate. Reaction R01641 (IZT61_19585, IZT61_19590), as in step 6 of module M00004.
Step 12: D-Ribose 5-phosphate <=> D-Ribulose 5-phosphate. Reaction R01056 (rpiA, rpiB), as in step 5 of module M00004.
Step 13: From the product of step 11: D-Xylulose 5-phosphate <=> D-Ribulose 5-phosphate. Reaction R01529 (IZT61_00875), as in step 4 of module M00004.
Step 14: D-Ribulose 5-phosphate => D-Ribulose 1,5-bisphosphate. Reaction R01523. No gene is listed for this step.

[Semi-phosphorylative Entner-Doudoroff pathway, gluconate => glycerate-3P (module M00308, partly present)]
Step 1: D-Gluconic acid => 2-Dehydro-3-deoxy-D-gluconate. Reaction R01538. No gene is listed for this step.
Step 2: 2-Dehydro-3-deoxy-D-gluconate => 2-Dehydro-3-deoxy-6-phospho-D-gluconate. ATP + 2-Dehydro-3-deoxy-D-gluconate <=> ADP + 2-Dehydro-3-deoxy-6-phospho-D-gluconate (R01541, EC 2.7.1.45). Catalysed by 2-dehydro-3-deoxygluconokinase: IZT61_14200.
Step 3: 2-Dehydro-3-deoxy-6-phospho-D-gluconate <=> D-Glyceraldehyde 3-phosphate + Pyruvate (R05605, EC 4.1.2.14). Catalysed by 2-dehydro-3-deoxyphosphogluconate aldolase / (4S)-4-hydroxy-2-oxoglutarate aldolase: IZT61_14195.
Step 4: D-Glyceraldehyde 3-phosphate <=> 3-Phospho-D-glyceroyl phosphate. Reaction R01061 (gap), as in step 6 of module M00001.
Step 5: 3-Phospho-D-glyceroyl phosphate <=> 3-Phospho-D-glycerate. Reaction R01512 (IZT61_07675), as in step 7 of module M00001.

[Propanoyl-CoA metabolism, propanoyl-CoA => succinyl-CoA (module M00741, partly present)]
Step 1: Propanoyl-CoA => (S)-Methylmalonyl-CoA. ATP + Propanoyl-CoA + HCO3- <=> ADP + Orthophosphate + (S)-Methylmalonyl-CoA (R01859, EC 6.4.1.3). Catalysed by propionyl-CoA carboxylase beta subunit: IZT61_18510.
Step 2: (S)-Methylmalonyl-CoA => (R)-Methylmalonyl-CoA. (R)-Methylmalonyl-CoA <=> (S)-Methylmalonyl-CoA (R02765, EC 5.1.99.1). Catalysed by methylmalonyl-CoA/ethylmalonyl-CoA epimerase: mce (IZT61_00340).
Step 3: (R)-Methylmalonyl-CoA <=> Succinyl-CoA (R00833, EC 5.4.99.2). Catalysed by methylmalonyl-CoA mutase, N-terminal domain: IZT61_17520; methylmalonyl-CoA mutase, C-terminal domain: IZT61_14340.

[Serine biosynthesis, glycerate-3P => serine (module M00020, partly present)]
Step 1: 3-Phospho-D-glycerate => 3-Phosphonooxypyruvate. 3-Phospho-D-glycerate + NAD+ <=> 3-Phosphonooxypyruvate + NADH + H+ (R01513, EC 1.1.1.95). Catalysed by D-3-phosphoglycerate dehydrogenase / 2-oxoglutarate reductase: IZT61_00890, IZT61_14555, IZT61_15460.
Step 2: 3-Phosphonooxypyruvate => O-Phospho-L-serine. O-Phospho-L-serine + 2-Oxoglutarate <=> 3-Phosphonooxypyruvate + L-Glutamate (R04173, EC 2.6.1.52). Catalysed by phosphoserine aminotransferase: serC (IZT61_00885).
Step 3: O-Phospho-L-serine => L-Serine. Reaction R00582. No gene is listed for this step.

[C4-dicarboxylic acid cycle, phosphoenolpyruvate carboxykinase type (module M00170, partly present)]
Step 1: Phosphoenolpyruvate => Oxaloacetate. Orthophosphate + Oxaloacetate <=> H2O + Phosphoenolpyruvate + CO2 (R00345, EC 4.1.1.31). Catalysed by phosphoenolpyruvate carboxylase: IZT61_13130.
Step 2: Oxaloacetate <=> L-Aspartate. Reaction R00355. No gene is listed for this step.
Step 3: L-Aspartate <=> Oxaloacetate. Reaction R00355. No gene is listed for this step.
Step 4: Oxaloacetate => Phosphoenolpyruvate. ATP + Oxaloacetate <=> ADP + Phosphoenolpyruvate + CO2 (R00341, EC 4.1.1.49). Catalysed by phosphoenolpyruvate carboxykinase (ATP): pckA (IZT61_13860).

[Further reactions]
  Acetyl-CoA => Malonyl-CoA. ATP + Acetyl-CoA + HCO3- <=> ADP + Orthophosphate + Malonyl-CoA (R00742, EC 6.4.1.2). Catalysed by acetyl-CoA carboxylase, biotin carboxylase subunit: accC (IZT61_07445), accC (IZT61_11210); acetyl-CoA carboxylase carboxyl transferase subunit alpha: IZT61_09845; acetyl-CoA carboxylase carboxyl transferase subunit beta: IZT61_20420; acetyl-CoA carboxylase biotin carboxyl carrier protein: accB (IZT61_11205).
  Crotonoyl-CoA <=> (S)-3-Hydroxybutanoyl-CoA. (S)-3-Hydroxybutanoyl-CoA <=> Crotonoyl-CoA + H2O (R03026, EC 4.2.1.150). Catalysed by short-chain-enoyl-CoA hydratase: IZT61_14345.
  (S)-3-Hydroxybutanoyl-CoA <=> Acetoacetyl-CoA. (S)-3-Hydroxybutanoyl-CoA + NAD+ <=> Acetoacetyl-CoA + NADH + H+ (R01975, EC 1.1.1.35). Catalysed by 3-hydroxyacyl-CoA dehydrogenase: IZT61_15945.
  Acetoacetyl-CoA <=> Acetyl-CoA. 2 Acetyl-CoA <=> CoA + Acetoacetyl-CoA (R00238, EC 2.3.1.9). Catalysed by acetyl-CoA C-acetyltransferase: IZT61_02300.
  (2S)-Ethylmalonyl-CoA <=> (2R)-Ethylmalonyl-CoA (R09979, EC 5.1.99.1). Catalysed by methylmalonyl-CoA/ethylmalonyl-CoA epimerase: mce.
  Hydrogen peroxide => Oxygen. 2 Hydrogen peroxide <=> Oxygen + 2 H2O (R00009, EC 1.11.1.6). Catalysed by catalase: IZT61_18485.
  Glycine => L-Serine. 5,10-Methylenetetrahydrofolate + Glycine + H2O <=> Tetrahydrofolate + L-Serine (R00945, EC 2.1.2.1). Catalysed by glycine hydroxymethyltransferase: IZT61_14875.
  Coenzyme M 7-mercaptoheptanoylthreonine-phosphate heterodisulfide => Coenzyme B + Coenzyme M. Coenzyme M 7-mercaptoheptanoylthreonine-phosphate heterodisulfide + Dihydromethanophenazine <=> Coenzyme B + Coenzyme M + Methanophenazine (R04540, EC 1.8.98.1). Catalysed by heterodisulfide reductase subunit D: IZT61_19030.
  Acetate => Acetyl-CoA. ATP + Acetate + CoA <=> AMP + Diphosphate + Acetyl-CoA (R00235, EC 6.2.1.1). Catalysed by acetyl-CoA synthetase: acs (IZT61_08935).
  10-Formyltetrahydrofolate => 5,10-Methenyltetrahydrofolate. 5,10-Methenyltetrahydrofolate + H2O <=> 10-Formyltetrahydrofolate + H+ (R01655, EC 3.5.4.9). Catalysed by methylenetetrahydrofolate dehydrogenase (NADP+) / methenyltetrahydrofolate cyclohydrolase: IZT61_05635.
  5,10-Methenyltetrahydrofolate => 5,10-Methylenetetrahydrofolate. 5,10-Methylenetetrahydrofolate + NADP+ <=> 5,10-Methenyltetrahydrofolate + NADPH (R01220, EC 1.5.1.5). Catalysed by methylenetetrahydrofolate dehydrogenase (NADP+) / methenyltetrahydrofolate cyclohydrolase: IZT61_05635.
  5,10-Methylenetetrahydrofolate => 5-Methyltetrahydrofolate. 5-Methyltetrahydrofolate + NAD+ <=> 5,10-Methylenetetrahydrofolate + NADH + H+ (R07168, EC 1.5.1.54). Catalysed by methylenetetrahydrofolate reductase (NADH): IZT61_10465.
  (S)-Malate <=> Pyruvate + CO2. (S)-Malate + NADP+ <=> Pyruvate + CO2 + NADPH + H+ (R00216, EC 1.1.1.40). Catalysed by malate dehydrogenase (oxaloacetate-decarboxylating)(NADP+): IZT61_15040.
  L-Serine => O-Acetyl-L-serine. L-Serine + Acetyl-CoA <=> O-Acetyl-L-serine + CoA (R00586, EC 2.3.1.30). Catalysed by serine O-acetyltransferase: IZT61_01175, IZT61_17615.
  D-Ribose 5-phosphate <=> 5-Phospho-alpha-D-ribose 1-diphosphate. ATP + D-Ribose 5-phosphate <=> AMP + 5-Phospho-alpha-D-ribose 1-diphosphate (R01049, EC 2.7.6.1). Catalysed by ribose-phosphate pyrophosphokinase: IZT61_09825.
  2-Oxoglutarate <=> L-Glutamate. L-Glutamate + NADP+ + H2O <=> 2-Oxoglutarate + Ammonia + NADPH + H+ (R00248, EC 1.4.1.3). Catalysed by glutamate dehydrogenase (NAD(P)+): IZT61_21495.
  (Z)-But-2-ene-1,2,3-tricarboxylate <=> (2S,3R)-3-Hydroxybutane-1,2,3-tricarboxylate. (2S,3R)-3-Hydroxybutane-1,2,3-tricarboxylate <=> (Z)-But-2-ene-1,2,3-tricarboxylate + H2O (R04425, EC 4.2.1.99). Catalysed by aconitate hydratase A / 2-methylisocitrate dehydratase: IZT61_18655.
  Pyruvate => Acetyl-CoA. Pyruvate + CoA + NAD+ <=> Acetyl-CoA + CO2 + NADH + H+ (R00209, EC 1.2.1.104). Catalysed by pyruvate dehydrogenase E1 component subunit alpha: pdhA (IZT61_11080); pyruvate dehydrogenase E1 component subunit beta: IZT61_15205; dihydrolipoyl dehydrogenase: lpdA; pyruvate dehydrogenase E2 component (dihydrolipoyllysine-residue acetyltransferase): IZT61_11085.
  Crotonoyl-CoA => Butanoyl-CoA. Butanoyl-CoA + NAD+ <=> Crotonoyl-CoA + NADH + H+ (R01171, EC 1.3.1.44). Catalysed by enoyl-[acyl-carrier protein] reductase / trans-2-enoyl-CoA reductase (NAD+): IZT61_10295.
  (S)-3-Hydroxybutanoyl-CoA <=> Acetoacetyl-CoA. (S)-3-Hydroxybutanoyl-CoA + NADP+ <=> Acetoacetyl-CoA + NADPH + H+ (R01976, EC 1.1.1.157). Catalysed by 3-hydroxybutyryl-CoA dehydrogenase: IZT61_05730.
  D-Glyceraldehyde 3-phosphate => 3-Phospho-D-glycerate. D-Glyceraldehyde 3-phosphate + NADP+ + H2O <=> 3-Phospho-D-glycerate + NADPH + H+ (R01058, EC 1.2.1.9). Catalysed by glyceraldehyde-3-phosphate dehydrogenase (NADP+): IZT61_14185.
  2-Oxoglutarate => Succinyl-CoA. 2-Oxoglutarate + CoA + NAD+ <=> Succinyl-CoA + CO2 + NADH + H+ (R08549, EC 1.2.1.105). Catalysed by 2-oxoglutarate dehydrogenase E1 component: IZT61_15985; dihydrolipoyl dehydrogenase: lpdA; 2-oxoglutarate dehydrogenase E2 component (dihydrolipoamide succinyltransferase): IZT61_00955, odhB.
  alpha-D-Glucose 6-phosphate <=> beta-D-Fructose 6-phosphate (R02740, EC 5.3.1.9). Catalysed by glucose-6-phosphate isomerase: pgi.
  L-Serine => Ammonia + Pyruvate. L-Serine <=> Pyruvate + Ammonia (R00220, EC 4.3.1.17, 4.3.1.19). Catalysed by L-serine dehydratase: IZT61_12640; threonine dehydratase: ilvA (IZT61_08030).
  D-Gluconic acid => 6-Phospho-D-gluconate. ATP + D-Gluconic acid <=> ADP + 6-Phospho-D-gluconate (R01737, EC 2.7.1.12). Catalysed by gluconokinase: IZT61_17385.
  Links beta-D-Glucose and D-Glucono-1,5-lactone. beta-D-Glucose + NAD+ <=> D-Glucono-1,5-lactone + NADH + H+ (R01520, EC 1.1.1.47). Catalysed by glucose 1-dehydrogenase: IZT61_16205, IZT61_21450.
  D-Glucono-1,5-lactone => D-Gluconic acid. D-Glucono-1,5-lactone + H2O <=> D-Gluconic acid (R01519, EC 3.1.1.17). Catalysed by gluconolactonase: IZT61_05990.
  Links beta-D-Glucose and D-Glucono-1,5-lactone. beta-D-Glucose + NADP+ <=> D-Glucono-1,5-lactone + NADPH + H+ (R01521, EC 1.1.1.47). Catalysed by glucose 1-dehydrogenase: IZT61_16205, IZT61_21450.

[Modules complete in this genome]
  Citrate cycle, first carbon oxidation, oxaloacetate => 2-oxoglutarate (M00010)
  Citrate cycle, second carbon oxidation, 2-oxoglutarate => oxaloacetate (M00011)
  Glycolysis, core module involving three-carbon compounds (M00002)
  Pentose phosphate pathway (Pentose phosphate cycle) (M00004)
  PRPP biosynthesis, ribose-5P => PRPP (M00005)
  Pentose phosphate pathway, oxidative phase, glucose-6P => ribulose-5P (M00006)
  Glycolysis (Embden-Meyerhof pathway), glucose => pyruvate (M00001)
  Pentose phosphate pathway, non-oxidative phase, fructose-6P => ribose-5P (M00007)
  Citrate cycle (TCA cycle, Krebs cycle) (M00009)
  Glycine cleavage system (M00621)
  Phosphate acetyltransferase-acetate kinase pathway, acetyl-CoA => acetate (M00579)
  CAM (Crassulacean acid metabolism), dark (M00168)
  Pyruvate oxidation, pyruvate => acetyl-CoA (M00307)
